One subsystem of Lactobacillus sakei strain Probio65 (Tjmoutinho/Lactobacillus), a genome-scale metabolic model of Latilactobacillus sakei: 21 reactions and 26 genes.
The model file names no subsystems; reactions are grouped by the subsystem or pathway that their identifiers have in BiGG, VMH, KEGG or MetaCyc, so a group may be only a fragment of its pathway.

reaction | equation | compartment | EC | gene rule | PMID
ITP:oxaloacetate carboxy-lyase (adding ITP; phosphoenolpyruvate-forming) | Oxaloacetate + ITP ⇌ CO2 + Phosphoenolpyruvate + IDP | cytosol | 4.1.1.32 | 1599__SBML_DOT5SBML_DOT__peg_._1841 | -
ATP:pyruvate 2-O-phosphotransferase | ATP + Pyruvate ⇌ ADP + Phosphoenolpyruvate + H+ | cytosol | 2.7.1.40 | 1599__SBML_DOT5SBML_DOT__peg_._259 | -
2-phospho-D-glycerate hydro-lyase (phosphoenolpyruvate-forming) | 2-Phospho-D-glycerate ⇌ H2O + Phosphoenolpyruvate | cytosol | 4.2.1.11 | 1599__SBML_DOT5SBML_DOT__peg_._1764 | -
Salicin 6-phosphate glucohydrolase | H2O + Salicin-6P → beta-D-Glucose 6-phosphate + Saligenin | cytosol | 3.2.1.86 | (1599__SBML_DOT5SBML_DOT__peg_._1278 or 1599__SBML_DOT5SBML_DOT__peg_._746) or (1599__SBML_DOT5SBML_DOT__peg_._1278 or 1599__SBML_DOT5SBML_DOT__peg_._746) | -
beta-D-Glucose 6-phosphate ketol-isomerase | beta-D-Glucose 6-phosphate ⇌ D-fructose-6-phosphate | cytosol | 5.3.1.9 | 1599__SBML_DOT5SBML_DOT__peg_._407 | -
ATP:beta-D-glucose 6-phosphotransferase | ATP + beta-D-Glucose ⇌ ADP + H+ + beta-D-Glucose 6-phosphate | cytosol | 2.7.1.1, 2.7.1.2 | 1599__SBML_DOT5SBML_DOT__peg_._542 | -
alpha-D-Glucose 6-phosphate ketol-isomerase | D-glucose-6-phosphate ⇌ beta-D-Glucose 6-phosphate | cytosol | 5.1.3.15, 5.3.1.9 | 1599__SBML_DOT5SBML_DOT__peg_._407 | -
D-Glyceraldehyde-3-phosphate:NAD+ oxidoreductase(phosphorylating) | NAD + Phosphate + Glyceraldehyde3-phosphate ⇌ NADH + H+ + 1,3-Bisphospho-D-glycerate | cytosol | 1.2.1.12, 1.2.1.59 | 1599__SBML_DOT5SBML_DOT__peg_._1761 | -
ATP:3-phospho-D-glycerate 1-phosphotransferase | ATP + 3-Phosphoglycerate ⇌ ADP + 1,3-Bisphospho-D-glycerate | cytosol | 2.7.2.3 | 1599__SBML_DOT5SBML_DOT__peg_._1762 | -
3-phospho-D-glycerate 1,2-phosphomutase | H+ + 1,3-Bisphospho-D-glycerate ⇌ DPG | cytosol | 5.4.2.1, 5.4.2.4 | 1599__SBML_DOT5SBML_DOT__peg_._1667 | -
GTP:oxaloacetate carboxy-lyase (adding GTP;phosphoenolpyruvate-forming) | Oxaloacetate + GTP → CO2 + GDP + Phosphoenolpyruvate | cytosol | 4.1.1.32 | 1599__SBML_DOT5SBML_DOT__peg_._1841 | -
(S)-Lactate:NAD+ oxidoreductase | NAD + L-Lactate ⇌ NADH + Pyruvate + H+ | cytosol | 1.1.1.27 | (1599__SBML_DOT5SBML_DOT__peg_._1593 or 1599__SBML_DOT5SBML_DOT__peg_._820) or (1599__SBML_DOT5SBML_DOT__peg_._1593 or 1599__SBML_DOT5SBML_DOT__peg_._820) | -
pyruvate:thiamin diphosphate acetaldehydetransferase (decarboxylating) | Pyruvate + TPP + H+ → CO2 + 2-Hydroxyethyl-ThPP | cytosol | 1.2.4.1, 2.2.1.6, 4.1.1.1 | 1599__SBML_DOT5SBML_DOT__peg_._208 or (1599__SBML_DOT5SBML_DOT__peg_._311 and 1599__SBML_DOT5SBML_DOT__peg_._312) | -
2-(alpha-Hydroxyethyl)thiamine diphosphate:lipoamide | Lipoamide + 2-Hydroxyethyl-ThPP ⇌ TPP + S-Acetyldihydrolipoamide | cytosol | 1.2.4.1 | 1599__SBML_DOT5SBML_DOT__peg_._311 and 1599__SBML_DOT5SBML_DOT__peg_._312 | -
acetyl-CoA:enzyme N6-(dihydrolipoyl)lysine S-acetyltransferase | Acetyl-CoA + Dihydrolipoamide ⇌ CoA + S-Acetyldihydrolipoamide | cytosol | 2.3.1.12 | 1599__SBML_DOT5SBML_DOT__peg_._310 | -
D-glyceraldehyde-3-phosphate aldose-ketose-isomerase | Glyceraldehyde3-phosphate ⇌ Glycerone-phosphate | cytosol | 5.3.1.1 | 1599__SBML_DOT5SBML_DOT__peg_._1763 | -
D-Glucose-1-phosphate:D-glucose-1-phosphate 6-phosphotransferase | 2 H+ + 2 Glucose-1-phosphate ⇌ D-Glucose + alpha-D-glucose-1,6-biphosphate | cytosol | 2.7.1.41 | 1599__SBML_DOT5SBML_DOT__peg_._1424 | -
D-glucose 1-epimerase | D-Glucose ⇌ beta-D-Glucose | cytosol | 5.1.3.3 | 1599__SBML_DOT5SBML_DOT__peg_._1924 | -
Arbutin 6-phosphate glucohydrolase | H2O + Arbutin-6P → Quinol + beta-D-Glucose 6-phosphate | cytosol | 3.2.1.86 | (1599__SBML_DOT5SBML_DOT__peg_._1278 or 1599__SBML_DOT5SBML_DOT__peg_._746) or (1599__SBML_DOT5SBML_DOT__peg_._1278 or 1599__SBML_DOT5SBML_DOT__peg_._746) | -
2-Phospho-D-glycerate 2,3-phosphomutase | 2-Phospho-D-glycerate ⇌ 3-Phosphoglycerate | cytosol | 5.4.2.1, 5.4.2.11, 5.4.2.12 | 1599__SBML_DOT5SBML_DOT__peg_._1189 or 1599__SBML_DOT5SBML_DOT__peg_._1305 | -
Ethanol:NAD+ oxidoreductase | NAD + Ethanol ⇌ NADH + H+ + Acetaldehyde | cytosol | 1.1.1.1, 1.1.1.71 | (1599__SBML_DOT5SBML_DOT__peg_._1214 or 1599__SBML_DOT5SBML_DOT__peg_._144 or 1599__SBML_DOT5SBML_DOT__peg_._1530 or 1599__SBML_DOT5SBML_DOT__peg_._1688 or 1599__SBML_DOT5SBML_DOT__peg_._919) or (1599__SBML_DOT5SBML_DOT__peg_._1214 or 1599__SBML_DOT5SBML_DOT__peg_._144 or 1599__SBML_DOT5SBML_DOT__peg_._1530 or 1599__SBML_DOT5SBML_DOT__peg_._1688 or 1599__SBML_DOT5SBML_DOT__peg_._919) | -

Genes: 1599__SBML_DOT5SBML_DOT__peg_._311, 1599__SBML_DOT5SBML_DOT__peg_._312, 1599__SBML_DOT5SBML_DOT__peg_._1841, 1599__SBML_DOT5SBML_DOT__peg_._259, 1599__SBML_DOT5SBML_DOT__peg_._1278, 1599__SBML_DOT5SBML_DOT__peg_._746, 1599__SBML_DOT5SBML_DOT__peg_._1761, 1599__SBML_DOT5SBML_DOT__peg_._407, 1599__SBML_DOT5SBML_DOT__peg_._1593, 1599__SBML_DOT5SBML_DOT__peg_._820, 1599__SBML_DOT5SBML_DOT__peg_._1763, 1599__SBML_DOT5SBML_DOT__peg_._310, 1599__SBML_DOT5SBML_DOT__peg_._542, 1599__SBML_DOT5SBML_DOT__peg_._1424, 1599__SBML_DOT5SBML_DOT__peg_._1762, 1599__SBML_DOT5SBML_DOT__peg_._1189, 1599__SBML_DOT5SBML_DOT__peg_._1305, 1599__SBML_DOT5SBML_DOT__peg_._1214, 1599__SBML_DOT5SBML_DOT__peg_._144, 1599__SBML_DOT5SBML_DOT__peg_._1530, 1599__SBML_DOT5SBML_DOT__peg_._1688, 1599__SBML_DOT5SBML_DOT__peg_._919, 1599__SBML_DOT5SBML_DOT__peg_._208, 1599__SBML_DOT5SBML_DOT__peg_._1764, 1599__SBML_DOT5SBML_DOT__peg_._1667, 1599__SBML_DOT5SBML_DOT__peg_._1924

Subsystem: Glycolysis / Gluconeogenesis